One subsystem of NFructModel (HelgeMonsson/MasterThesis), a genome-scale metabolic model of Escherichia coli str. K-12 substr. MG1655: 19 reactions and 20 genes.
The model file names no subsystems; reactions are grouped by the subsystem or pathway that their identifiers have in BiGG, VMH, KEGG or MetaCyc, so a group may be only a fragment of its pathway.

1. Homoserine O-succinyltransferase, EC 2.3.1.46
   L-Homoserine + Succinyl-CoA → CoA + O-Succinyl-L-homoserine  (cytosol)
   Genes: metA

2. O-succinylhomoserine lyase (L-cysteine), EC 2.5.1.48
   L-Cysteine + O-Succinyl-L-homoserine → L-Cystathionine + H+ + Succinate  (cytosol)
   Genes: metB

3. Cystathionine b-lyase, EC 4.4.1.8
   L-Cystathionine + H2O → L-Homocysteine + Ammonium + Pyruvate  (cytosol)
   Genes: metC or malY

4. Homocysteine S-methyltransferase, EC 2.1.1, 2.1.1.10
   S-Adenosyl-L-methionine + L-Homocysteine → S-Adenosyl-L-homocysteine + H+ + L-Methionine  (cytosol)
   Genes: mmuM

5. S-adenosylhomocysteine nucleosidase, EC 3.2.2.9
   S-Adenosyl-L-homocysteine + H2O → Adenine + S-Ribosyl-L-homocysteine  (cytosol)
   Genes: mtn

6. S-ribosylhomocysteine cleavage enzyme, EC 4.4.1.21
   S-Ribosyl-L-homocysteine → 4,5-dihydroxy-2,3-pentanedione + L-Homocysteine  (cytosol)
   Genes: luxS

7. Autoinducer-2 kinase
   ATP + 4,5-dihydroxy-2,3-pentanedione → ADP + (4S)-4-hydroxy-5-phosphonooxypentane-2,3-dione + H+  (cytosol)
   Genes: lsrK

8. Phospho-AI-2 isomerase
   (4S)-4-hydroxy-5-phosphonooxypentane-2,3-dione → 3-hydroxy-5-phosphonooxypentane-2,4-dione  (cytosol)
   Genes: lsrG

9. 3-hydroxy-2,4-pentadione 5-phosphate thiolase
   CoA + 3-hydroxy-5-phosphonooxypentane-2,4-dione → Acetyl-CoA + Dihydroxyacetone phosphate  (cytosol)
   Genes: lsrF

10. L-amino acid N-acyltransferase
   Acetyl-CoA + L-Methionine ⇌ N-Acetylmethionine + CoA + H+  (cytosol)
   Genes: mnaT

11. 4,5-dihydroxy-2,3-pentanedione cyclization (spontaneous)
   4,5-dihydroxy-2,3-pentanedione → (2R,4S)-2-methyl-2,4-dihydroxydihydrofuran-3-one  (cytosol)
   Genes: none (spontaneous)

12. (2R,4S)-2-methyl-2,3,3,4-tetrahydroxytetrahydrofuran synthesis (spontaneous)
   H2O + (2R,4S)-2-methyl-2,4-dihydroxydihydrofuran-3-one → (2R,4S)-2-methyl-2,3,3,4-tetrahydroxytetrahydrofuran  (cytosol)
   Genes: none (spontaneous)

13. Homocysteine Methyltransferase, EC 2.1.1.10
   L-Homocysteine + S-Methyl-L-methionine → H+ + 2 L-Methionine  (cytosol)
   Genes: mmuM

14. Methionine adenosyltransferase, EC 2.5.1.6
   ATP + H2O + L-Methionine → S-Adenosyl-L-methionine + Phosphate + Diphosphate  (cytosol)
   Genes: metK

15. Methionine oxidation (spontaneous)
   Hydrogen peroxide + L-Methionine → H2O + L-Methionine Sulfoxide  (cytosol)
   Genes: none (spontaneous)

16. L-methionine-S-oxide reductase, EC 1.8.4.13, 1.8.4.14
   L-Methionine Sulfoxide + Reduced thioredoxin → H2O + L-Methionine + Oxidized thioredoxin  (cytosol)
   Genes: (trxC and msrA) or (trxA and msrA) or (bisC and trxC) or (bisC and trxA)

17. Methionine oxidation 2 (spontaneous)
   Hydrogen peroxide + L-Methionine → H2O + L-methionine-R-sulfoxide  (cytosol)
   Genes: none (spontaneous)

18. L-methionine-R-sulfoxide reductase, EC 1.8.4.14
   L-methionine-R-sulfoxide + Reduced thioredoxin → H2O + L-Methionine + Oxidized thioredoxin  (cytosol)
   Genes: (trxC and msrB) or (trxA and msrB) or (msrC and trxA) or (msrC and trxC)

19. Methionine synthase, EC 2.1.1.13
   5-Methyltetrahydrofolate + L-Homocysteine → H+ + L-Methionine + 5,6,7,8-Tetrahydrofolate  (cytosol)
   Genes: metH or metE

Genes: mtn, lsrK, metC, malY, mmuM, metA, metK, mnaT, metH, metE, trxC, msrA, trxA, bisC, msrB, msrC, lsrG, lsrF, luxS, metB

Subsystem: Methionine Metabolism